Aminoacyl-tRNA biosynthesis in Vibrio fischeri (strain ATCC 700601 / ES114)
Subsystem of Path2Models BMID000000141632, a genome-scale metabolic model of Vibrio fischeri (strain ATCC 700601 / ES114). It holds 23 reactions and 49 genes.
The model assigns no subsystems; reactions are grouped by the KEGG pathway of their KEGG reaction, so a group may be only a fragment of its pathway. Arrows are two-way because the pipeline did not curate directions.

1. selenophosphate:L-seryl-tRNASec selenium transferase (MNXR55909_i), EC 2.9.1.1
   H(+) + phosphate + L-selenocysteinyl-tRNA(Sec) <-> selenophosphate + L-seryl-tRNA(Sec)  (intracellular)
   Genes: VF_RS13070 [VF_2508] or MetaCyc_GIWP_2653_MONOMER

2. L-serine:tRNASec ligase (AMP-forming) (MNXR60695_i), EC 6.1.1.11
   H(+) + ATP + L-serine + tRNA(Sec) <-> diphosphate(3-) + AMP + L-seryl-tRNA(Sec)  (intracellular)
   Genes: serS [VF_0908] or MetaCyc_GIWP_957_MONOMER

3. L-glutamate:tRNA(Glu) ligase (AMP-forming) (MNXR48752_i), EC 6.1.1.17, 6.1.1.24
   ATP + L-glutamate + tRNA(Glu) <-> diphosphate(3-) + AMP + L-glutamyl-tRNA(Glu)  (intracellular)
   Genes: gltX [VF_1887] or MetaCyc_GIWP_1990_MONOMER

4. L-Isoleucine:tRNA(Ile) ligase (AMP-forming) (MNXR48610_i), EC 6.1.1.5
   H(+) + diphosphate(3-) + AMP + L-isoleucyl-tRNA(Ile) <-> L-isoleucine zwitterion + ATP + tRNA(Ile)  (intracellular)
   Genes: ileS [VF_0467] or MetaCyc_GIWP_484_MONOMER

5. L-Asparagine:tRNA(Asn) ligase (AMP-forming) (MNXR48605_i), EC 6.1.1.22
   H(+) + diphosphate(3-) + AMP + Asn-tRNA(Asn) <-> L-asparagine zwitterion + ATP + tRNA(Asn)  (intracellular)
   Genes: asnS [VF_1159] or MetaCyc_GIWP_1219_MONOMER

6. L-Histidine:tRNA(His) ligase (AMP-forming) (MNXR48609_i), EC 6.1.1.21
   H(+) + diphosphate(3-) + AMP + L-histidyl-tRNA(His) <-> L-histidine zwitterion + ATP + tRNA(His)  (intracellular)
   Genes: hisS [VF_0630] or MetaCyc_GIWP_664_MONOMER

7. L-Phenylalanine:tRNA(Ala) ligase (AMP-forming) (MNXR48614_i), EC 6.1.1.20
   H(+) + diphosphate(3-) + AMP + L-phenylalanyl-tRNA(Phe) <-> ATP + tRNA(Phe) + L-phenylalanine  (intracellular)
   Genes: pheS [VF_1235] or pheT [VF_1236] or MetaCyc_GIWP_1296_MONOMER or MetaCyc_GIWP_1297_MONOMER

8. L-Arginine:tRNA(Arg) ligase (AMP-forming) (MNXR48603_i), EC 6.1.1.19
   2 H(+) + diphosphate(3-) + AMP + Arg-tRNA(Arg) <-> ATP + L-argininium(1+) + tRNA(Arg)  (intracellular)
   Genes: argS [VF_0839] or MetaCyc_GIWP_888_MONOMER

9. L-Glutamine:tRNA(Gln) ligase (AMP-forming) (MNXR35885_i), EC 6.1.1.18
   H(+) + diphosphate(3-) + AMP + Gln-tRNA(Gln) <-> ATP + L-glutamine zwitterion + tRNA(Gln)  (intracellular)
   Genes: glnS [VF_0809] or MetaCyc_GIWP_858_MONOMER

10. L-Cysteine:tRNA(Cys) ligase (AMP-forming) (MNXR55176_i), EC 6.1.1.16
   H(+) + ATP + L-cysteine zwitterion + tRNA(Cys) <-> diphosphate(3-) + AMP + L-cysteinyl-tRNA(Cys)  (intracellular)
   Genes: cysS [VF_1600] or MetaCyc_GIWP_1686_MONOMER

11. glycine:tRNA(Gly) ligase (AMP-forming) (MNXR48608_i), EC 6.1.1.14
   H(+) + diphosphate(3-) + AMP + glycyl-tRNA(Gly) <-> glycine + ATP + tRNA(Gly)  (intracellular)
   Genes: glyQ [VF_0015] or glyS [VF_0016] or MetaCyc_GIWP_15_MONOMER or MetaCyc_GIWP_16_MONOMER

12. L-Aspartate:tRNA(Asp) ligase (AMP-forming) (MNXR55086_i), EC 6.1.1.12, 6.1.1.23
   ATP + L-aspartate(1-) + tRNA(Asp) <-> diphosphate(3-) + AMP + L-aspartyl-tRNA(Asn)  (intracellular)
   Genes: aspS [VF_0949] or MetaCyc_GIWP_1002_MONOMER

13. L-Serine:tRNA(Ser) ligase (AMP-forming) (MNXR48615_i), EC 6.1.1.11
   H(+) + diphosphate(3-) + AMP + L-seryl-tRNA(Ser) <-> ATP + L-serine + tRNA(Ser)  (intracellular)
   Genes: serS [VF_0908] or MetaCyc_GIWP_957_MONOMER

14. L-Methionine:tRNAMet ligase (AMP-forming) (MNXR48613_i), EC 6.1.1.10
   H(+) + diphosphate(3-) + AMP + Met-tRNA(Met) <-> ATP + L-methionine zwitterion + tRNA(Met)  (intracellular)
   Genes: metG [VF_1754] or MetaCyc_GIWP_1855_MONOMER

15. L-Valine:tRNAVal ligase (AMP-forming) (MNXR50045_i), EC 6.1.1.9
   H(+) + diphosphate(3-) + AMP + L-valyl-tRNA(Val) <-> L-valine zwitterion + ATP + tRNA(Val)  (intracellular)
   Genes: VF_RS02050 [VF_0411] or MetaCyc_GIWP_418_MONOMER

16. L-Alanine:tRNA(Ala) ligase (AMP-forming) (MNXR39686_i), EC 6.1.1.7
   H(+) + diphosphate(3-) + AMP + Ala-tRNA(Ala) <-> ATP + L-alanine zwitterion + tRNA(Ala)  (intracellular)
   Genes: alaS [VF_0536] or MetaCyc_GIWP_555_MONOMER

17. L-Lysine:tRNALys ligase (AMP-forming) (MNXR55679_i), EC 6.1.1.6
   H(+) + ATP + L-lysinium(1+) + MNXM95609 <-> diphosphate(3-) + AMP + L-lysyl-tRNA(Lys)  (intracellular)
   Genes: lysS [VF_0453] or epmA [VF_2333] or MetaCyc_GIWP_470_MONOMER or MetaCyc_GIWP_2466_MONOMER

18. L-Leucine:tRNA(Leu) ligase (AMP-forming) (MNXR48611_i), EC 6.1.1.4
   H(+) + diphosphate(3-) + AMP + Leu-tRNA(Leu) <-> L-leucine zwitterion + ATP + tRNA(Leu)  (intracellular)
   Genes: leuS [VF_0753] or MetaCyc_GIWP_788_MONOMER

19. L-Threonine:tRNA(Thr) ligase (AMP-forming) (MNXR48616_i), EC 6.1.1.3
   H(+) + diphosphate(3-) + AMP + L-threonyl-tRNA(Thr) <-> L-threonine zwitterion + ATP + tRNA(Thr)  (intracellular)
   Genes: thrS [VF_1214] or MetaCyc_GIWP_1276_MONOMER

20. L-Tryptophan -tRNA(Trp) ligase (AMP-forming) (MNXR48617_i), EC 6.1.1.2
   H(+) + diphosphate(3-) + AMP + L-tryptophyl-tRNA(Trp) <-> ATP + tRNA(Trp) + L-tryptophan zwitterion  (intracellular)
   Genes: trpS [VF_2286] or MetaCyc_GIWP_2411_MONOMER

21. L-Tyrosine:tRNA(Tyr) ligase (AMP-forming) (MNXR39679_i), EC 6.1.1.1
   H(+) + diphosphate(3-) + AMP + L-tyrosyl-tRNA(Tyr) <-> ATP + L-tyrosine zwitterion + tRNA(Tyr)  (intracellular)
   Genes: tyrS [VF_1727] or MetaCyc_GIWP_1826_MONOMER

22. L-proline:tRNA(Pro) ligase (AMP-forming) (MNXR39691_i), EC 6.1.1.15
   H(+) + diphosphate(3-) + AMP + L-prolyl-tRNA(Pro) <-> L-proline + ATP + tRNA(Pro)  (intracellular)
   Genes: VF_RS03545 [VF_0682] or MetaCyc_GIWP_717_MONOMER

23. 10-Formyltetrahydrofolate:L-methionyl-tRNA N-formyltransferase (MNXR55425_i), EC 2.1.2.9
   (6S)-5,6,7,8-tetrahydrofolate + N-formylmethionyl-tRNA(fMet) <-> 10-formyltetrahydrofolate(2-) + Met-tRNA(Met)  (intracellular)
   Genes: fmt [VF_2544]

Genes: VF_RS13070, MetaCyc_GIWP_2653_MONOMER, fmt, gltX, MetaCyc_GIWP_1990_MONOMER, ileS, MetaCyc_GIWP_484_MONOMER, asnS, MetaCyc_GIWP_1219_MONOMER, hisS, MetaCyc_GIWP_664_MONOMER, pheS, pheT, MetaCyc_GIWP_1296_MONOMER, MetaCyc_GIWP_1297_MONOMER, argS, MetaCyc_GIWP_888_MONOMER, glnS, MetaCyc_GIWP_858_MONOMER, cysS, MetaCyc_GIWP_1686_MONOMER, glyQ, glyS, MetaCyc_GIWP_15_MONOMER, MetaCyc_GIWP_16_MONOMER, aspS, MetaCyc_GIWP_1002_MONOMER, serS, MetaCyc_GIWP_957_MONOMER, metG, MetaCyc_GIWP_1855_MONOMER, VF_RS02050, MetaCyc_GIWP_418_MONOMER, alaS, MetaCyc_GIWP_555_MONOMER, lysS, epmA, MetaCyc_GIWP_470_MONOMER, MetaCyc_GIWP_2466_MONOMER, leuS, MetaCyc_GIWP_788_MONOMER, thrS, MetaCyc_GIWP_1276_MONOMER, trpS, MetaCyc_GIWP_2411_MONOMER, tyrS, MetaCyc_GIWP_1826_MONOMER, VF_RS03545, MetaCyc_GIWP_717_MONOMER